Lactobacillus reuteri strain 111f (Tjmoutinho/Lactobacillus): genome-scale metabolic model of Limosilactobacillus reuteri
File 1598.334.xml in the GitHub repository Tjmoutinho/Lactobacillus.

The model has 1046 reactions, 1136 metabolites and 483 genes. Metabolites by compartment: cytosol 1055, extracellular 81.
The model file names no subsystems; reactions are grouped by the subsystem or pathway that their identifiers have in BiGG, VMH, KEGG or MetaCyc, so a group may be only a fragment of its pathway.

Subsystems (reactions, genes):
- Reactions with no subsystem: 279, 202
- Transport: 89, 57
- Exchange and demand reactions: 82, 0
- Purine metabolism: 58, 45
- Pyrimidine metabolism: 50, 36
- Porphyrin and chlorophyll metabolism: 22, 12
- Glycolysis / Gluconeogenesis: 19, 30
- Fatty acid biosynthesis: 18, 6
- Arginine and proline metabolism: 16, 11
- Galactose metabolism: 15, 10
- Pentose phosphate pathway: 14, 18
- Fatty acid elongation: 13, 2
- Glycine, serine and threonine metabolism: 12, 14
- Nicotinate and nicotinamide metabolism: 12, 10
- Amino sugar and nucleotide sugar metabolism: 12, 14
- Pantothenate and CoA biosynthesis: 11, 7
- Cysteine and methionine metabolism: 11, 14
- Folate biosynthesis: 10, 7
- Pentose and glucuronate interconversions: 10, 14
- Ubiquinone and other terpenoid-quinone biosynthesis: 10, 5
- Propanoate metabolism: 9, 15
- Alanine, aspartate and glutamate metabolism: 9, 9
- Glycerophospholipid metabolism: 9, 6
- One carbon pool by folate: 9, 6
- Terpenoid backbone biosynthesis: 9, 8
- Thiamine metabolism: 8, 8
- Phenylalanine, tyrosine and tryptophan biosynthesis: 8, 6
- Peptidoglycan biosynthesis: 7, 4
- Lysine biosynthesis: 7, 4
- Fructose and mannose metabolism: 7, 7
- Pyruvate metabolism: 7, 14
- Naphthalene degradation: 7, 5
- Starch and sucrose metabolism: 6, 5
- Primary bile acid biosynthesis: 6, 3
- Anthocyanin biosynthesis: 6, 1
- Valine, leucine and isoleucine degradation: 6, 2
- Phenylalanine metabolism: 5, 4
- Streptomycin biosynthesis: 5, 6
- Glutathione metabolism: 4, 5
- Benzoate degradation: 4, 3
- Phenylpropanoid biosynthesis: 4, 1
- Atrazine degradation: 4, 3
- Geraniol degradation: 4, 2
- Retinol metabolism: 4, 5
- Histidine metabolism: 4, 4
- Limonene and pinene degradation: 3, 2
- Methane metabolism: 3, 4
- alpha-Linolenic acid metabolism: 3, 1
- Inositol phosphate metabolism: 3, 2
- Fatty Acid Degradation: 3, 6
- Butanoate metabolism: 3, 2
- Polycyclic aromatic hydrocarbon degradation: 3, 2
- Lysine degradation: 3, 3
- Drug metabolism - cytochrome P450: 3, 4
- Glyoxylate and dicarboxylate metabolism: 3, 3
- Tryptophan metabolism: 3, 2
- Xylene degradation: 3, 2
- Glycerolipid metabolism: 3, 6
- D-Glutamine and D-glutamate metabolism: 3, 3
- Sphingolipid metabolism: 2, 1
- Citrate cycle (TCA cycle): 2, 2
- Vitamin B6 metabolism: 2, 1
- Ascorbate and aldarate metabolism: 2, 2
- Taurine and hypotaurine metabolism: 2, 3
- Steroid biosynthesis: 2, 1
- Riboflavin metabolism: 2, 1
- Carbon fixation in photosynthetic organisms: 2, 2
- Aminobenzoate degradation: 2, 2
- Ether lipid metabolism: 2, 1
- Tyrosine metabolism: 2, 5
- superpathway of chorismate metabolism: 2, 1
- Chloroalkane and chloroalkene degradation: 2, 4
- adenosylcobalamin biosynthesis II (aerobic): 2, 1
- D-Alanine metabolism: 2, 2
- Carotenoid biosynthesis: 2, 2
- Glycosphingolipid biosynthesis - ganglio series: 2, 2
- Zeatin biosynthesis: 2, 1
- Drug metabolism - other enzymes: 2, 2
- Biosynthesis of siderophore group nonribosomal peptides: 1, 1
- S-adenosyl-L-methionine cycle I: 1, 1
- Ethylbenzene degradation: 1, 1
- (aminomethyl)phosphonate degradation: 1, 1
- Phosphonate and phosphinate metabolism: 1, 1
- pyruvate fermentation to opines: 1, 1
- L-proline biosynthesis II (from arginine): 1, 1
- fructan biosynthesis: 1, 1
- glycerol degradation I: 1, 1
- citrate lyase activation: 1, 1
- Clavulanic acid biosynthesis: 1, 2
- acetyl-CoA fermentation to butanoate II: 1, 1
- Synthesis and degradation of ketone bodies: 1, 1
- 1,3-propanediol biosynthesis (engineered): 1, 1
- Lipoic acid metabolism: 1, 1
- succinoglycan biosynthesis: 1, 1
- DDT degradation: 1, 1
- Flavone and flavonol biosynthesis: 1, 1
- rubber biosynthesis: 1, 1
- beta-Alanine metabolism: 1, 1
- Nitrogen metabolism: 1, 1
- sophoraflavanone G biosynthesis: 1, 1
- heterolactic fermentation: 1, 1
- ATP biosynthesis: 1, 4
- Dioxin degradation: 1, 1
- Lipopolysaccharide biosynthesis: 1, 1
- superpathway of methylglyoxal degradation: 1, 4
- aerobic respiration I (cytochrome c): 1, 1
- dibenzothiophene desulfurization: 1, 1
- lactose degradation II: 1, 1
- Toluene degradation: 1, 1
- Cyanoamino acid metabolism: 1, 1
- Metabolism of xenobiotics by cytochrome P450: 1, 4
- L-methionine salvage from L-homocysteine: 1, 1
- L-lysine biosynthesis V: 1, 1
- Sesquiterpenoid and triterpenoid biosynthesis: 1, 1
- Styrene degradation: 1, 1
- C5-Branched dibasic acid metabolism: 1, 1
- sedoheptulose bisphosphate bypass: 1, 2
- pentose phosphate pathway (oxidative branch) I: 1, 1
- 2'-deoxymugineic acid phytosiderophore biosynthesis: 1, 1
- superpathway of pentose and pentitol degradation: 1, 1
- enterobacterial common antigen biosynthesis: 1, 0
- poly(ribitol phosphate) wall teichoic acid biosynthesis I (B. subtilis): 1, 0
- L-isoleucine degradation I: 1, 0

Biomass reaction GramPositiveBiomass auto biomass: 41.2914 ATP + 0.00793966 NAD + 0.00793966 NADP + 0.00793966 CoA + 0.00793966 FAD + 0.00793966 Pyridoxal phosphate + 0.00793966 S-Adenosyl-L-methionine + 0.261005 L-Glutamate + 0.00793966 Heme + 0.00793966 Mn2+ + 0.409331 Glycine + 0.00793966 Zn2+ + 0.267561 L-Alanine + 0.0424026 GTP + 0.323695 L-Lysine + 0.148326 L-Aspartate + 0.00793966 GSH + 0.00793966 Sulfate + 0.193398 L-Arginine + 0.0261242 CTP + 0.261005 L-Glutamine + 0.216753 L-Serine + 0.00793966 TPP + 0.00793966 Cu2+ + 0.113498 L-Methionine + 0.0282247 UTP + 0.00793966 Ca2+ + 0.0544956 L-Tryptophan + 0.176189 L-Phenylalanine + 41.257 H+ + 0.11104 L-Tyrosine + 0.056954 L-Cysteine + 0.00793966 Tetrahydrofolate + 0.00793966 Cl- + 0.34746 L-Leucine + 0.0165883 dATP + 0.00793966 Putrescine + 0.0819482 L-Histidine + 0.161028 L-Proline + 0.148326 L-Asparagine + 0.00793966 Co2+ + 0.307716 L-Valine + 0.186842 L-Threonine + 0.00793966 Calomide + 0.00793966 10-Formyltetrahydrofolate + 0.00793966 K+ + 0.00793966 Riboflavin + 0.0102884 dGTP + 0.00793966 Mg + 0.00793966 Spermidine + 0.270429 L-Isoleucine + 0.00793966 5-Methyltetrahydrofolate + 0.0102884 dCTP + 0.0165883 TTP + 0.00793966 Siroheme + 0.00180606 Bactoprenyl diphosphate + 0.00793966 Fe2+ + 0.00793966 fe3 + 0.00180606 tcam + 0.00793966 ACP + 0.00793966 2-Demethylmenaquinone 8 + 0.00793966 Menaquinone 8 + 0.00858713 phosphatidylethanolamine dioctadecanoyl + 0.00858713 Phosphatidylglycerol dioctadecanoyl + 0.00793966 Ubiquinone-8 + 0.00180606 Peptidoglycan polymer (n subunits) + 0.00180606 glycerol teichoic acid (n=45), linked, unsubstituted + 0.00180606 glycerol teichoic acid (n=45), linked, D-ala substituted + 0.00180606 glycerol teichoic acid (n=45), linked, glucose substituted + 0.00858713 Diisoheptadecanoylphosphatidylethanolamine + 0.00858713 Dianteisoheptadecanoylphosphatidylethanolamine + 0.00858713 Diisoheptadecanoylphosphatidylglycerol + 0.00858713 Dianteisoheptadecanoylphosphatidylglycerol + 0.00180606 Stearoyllipoteichoic acid (n=24), linked, unsubstituted + 0.00180606 Isoheptadecanoyllipoteichoic acid (n=24), linked, unsubstituted + 0.00180606 Anteisoheptadecanoyllipoteichoic acid (n=24), linked, unsubstituted + 0.00180606 Stearoyllipoteichoic acid (n=24), linked, glucose substituted + 0.00180606 Isoheptadecanoyllipoteichoic acid (n=24), linked, glucose substituted + 0.00180606 Anteisoheptadecanoyllipoteichoic acid (n=24), linked, glucose substituted + 0.00180606 Stearoyllipoteichoic acid (n=24), linked, N-acetyl-D-glucosamine + 0.00180606 Isoheptadecanoyllipoteichoic acid (n=24), linked, N-acetyl-D-glucosamine + 0.00180606 Anteisoheptadecanoyllipoteichoic acid (n=24), linked, N-acetyl-D-glucosamine + 0.00180606 Stearoyllipoteichoic acid (n=24), linked, D-alanine substituted + 0.00180606 Isoheptadecanoyllipoteichoic acid (n=24), linked, D-alanine substituted + 0.00180606 Anteisoheptadecanoyllipoteichoic acid (n=24), linked, D-alanine substituted + 0.00858713 Stearoylcardiolipin (B. subtilis) + 0.00858713 Isoheptadecanoylcardiolipin (B. subtilis) + 0.00858713 Anteisoheptadecanoylcardiolipin (B. subtilis) + Protein biosynthesis + DNA replication + RNA transcription => 45.354 H2O + 41.257 ADP + 41.2491 Phosphate + 0.1849 PPi + 0.00793966 Dimethylbenzimidazole + 0.00793966 Cobinamide + Biomass + 0.00793966 apo-ACP + 0.00722423 Peptidoglycan polymer (n-1 subunits)